One subsystem of Path2Models BMID000000140501, a genome-scale metabolic model of Streptococcus thermophilus (strain CNRZ 1066): 72 reactions and 76 genes.
The model assigns no subsystems; reactions are grouped by the KEGG pathway of their KEGG reaction, so a group may be only a fragment of its pathway. Arrows are two-way because the pipeline did not curate directions.

reaction | equation | compartment | EC | gene rule | PMID
ATP:UMP phosphotransferase | UDP + ADP <=> ATP + UMP(2-) | intracellular | 2.7.4.14, 2.7.4.22, 2.7.4.25, 2.7.4.4 | str0438 or str1135 or MetaCyc_GHWB_486_MONOMER or MetaCyc_GHWB_1133_MONOMER | -
UMP:diphosphate phospho-alpha-D-ribosyltransferase | uracil + 5-phosphoribosyl diphosphate <=> diphosphate(3-) + UMP(2-) | intracellular | 2.4.2.9 | str0355 or str0523 or MetaCyc_GHWB_395_MONOMER or MetaCyc_GHWB_567_MONOMER | -
Orotidine-5'-phosphate:diphosphate phospho-alpha-D-ribosyl-transferase | orotate + 5-phosphoribosyl diphosphate <=> diphosphate(3-) + orotidine 5'-phosphate(3-) | intracellular | 2.4.2.10 | str0968 or MetaCyc_GHWB_997_MONOMER | -
orotidine-5'-phosphate carboxy-lyase (UMP-forming) | H(+) + orotidine 5'-phosphate(3-) <=> CO(2) + UMP(2-) | intracellular | 4.1.1.23 | str0967 or MetaCyc_GHWB_996_MONOMER | -
ATP:uridine 5'-phosphotransferase | H(+) + ADP + UMP(2-) <=> uridine + ATP | intracellular | 2.7.1.48 | str1260 or MetaCyc_GHWB_1255_MONOMER | -
UTP:uridine 5'-phosphotransferase | 2 H(+) + UDP + UMP(2-) <=> UTP (3-) + uridine | intracellular | 2.7.1.48 | str1260 | -
GTP:uridine 5'-phosphotransferase | H(+) + uridine + GTP <=> H(+) + GDP(2-) + UMP(2-) | intracellular | 2.7.1.48 | str1260 or MetaCyc_GHWB_1255_MONOMER | -
GTP:cytidine 5'-phosphotransferase | H(+) + cytidine + GTP <=> H(+) + GDP(2-) + CMP | intracellular | 2.7.1.-, 2.7.1.48 | str1260 | -
ITP:uridine 5'-phosphotransferase | 2 H(+) + UMP(2-) + IDP <=> uridine + ITP(3-) | intracellular | 2.7.1.48 | str1260 | -
ITP:cytidine 5'-phosphotransferase | 2 H(+) + CMP + IDP <=> cytidine + ITP(3-) | intracellular | 2.7.1.48 | str1260 | -
ATP:cytidine 5'-phosphotransferase | H(+) + CMP + ADP <=> ATP + cytidine | intracellular | 2.7.1.-, 2.7.1.48, 2.7.1.76 | str1260 | -
UTP:cytidine 5'-phosphotransferase | 2 H(+) + UDP + CMP <=> UTP (3-) + cytidine | intracellular | 2.7.1.48 | str1260 | -
dATP:cytidine 5'-phosphotransferase | H(+) + CMP + dADP <=> dATP + cytidine | intracellular | 2.7.1.48 | str1260 | -
dGTP:cytidine 5'-phosphotransferase | 2 H(+) + CMP + dGDP <=> cytidine + dGTP(3-) | intracellular | 2.7.1.48 | str1260 | -
dTTP:cytidine 5'-phosphotransferase | 2 H(+) + dTDP + CMP <=> cytidine + dTTP(3-) | intracellular | 2.7.1.48 | str1260 | -
dCTP:cytidine 5'-phosphotransferase | 2 H(+) + CMP + dCDP <=> cytidine + dCTP(3-) | intracellular | 2.7.1.48 | str1260 | -
dUTP:cytidine 5'-phosphotransferase | 2 H(+) + CMP + dUDP <=> cytidine + dUTP(3-) | intracellular | 2.7.1.48 | str1260 | -
Cytidine aminohydrolase | H(+) + H2O + cytidine <=> NH4(+) + uridine | intracellular | 3.5.4.5 | str0807 or MetaCyc_GHWB_850_MONOMER or MetaCyc_GHWB_1323_MONOMER or MetaCyc_GHWB_1819_MONOMER | -
UTP:ammonia ligase (ADP-forming) | 2 H(+) + CTP(3-) + ADP + phosphate <=> UTP (3-) + NH4(+) + ATP | intracellular | 6.3.4.2 | str0134 | -
dCMP aminohydrolase | H(+) + H2O + dCMP(2-) <=> NH4(+) + dUMP | intracellular | 3.5.4.12, 3.5.4.14 | str1741 or MetaCyc_GHWB_1323_MONOMER or MetaCyc_GHWB_1819_MONOMER | -
dUTP nucleotidohydrolase | H2O + dUTP(3-) <=> H(+) + diphosphate(3-) + dUMP | intracellular | 3.6.1.19, 3.6.1.23 | str1824 or str0256 or MetaCyc_GHWB_1801_MONOMER | -
ATP:dUMP phosphotransferase | dUDP + ADP <=> dUMP + ATP | intracellular | 2.7.4.14, 2.7.4.22, 2.7.4.25, 2.7.4.4, 2.7.4.9, 2.7.4.- | str0489 | -
ATP:deoxyuridine 5'-phosphotransferase | H(+) + dUMP + ADP <=> ATP + 2'-deoxyuridine | intracellular | 2.7.1.21, 2.7.1.76 | str0751 or MetaCyc_GHWB_794_MONOMER | -
Deoxycytidine aminohydrolase | H(+) + H2O + 2'-deoxycytidine <=> NH4(+) + 2'-deoxyuridine | intracellular | 3.5.4.14, 3.5.4.5 | str0807 | -
deoxyuridine:orthophosphate 2-deoxy-D-ribosyltransferase | 2'-deoxyuridine + phosphate <=> uracil + 2-deoxy-alpha-D-ribose 1-phosphate(2-) | intracellular | 2.4.2.1, 2.4.2.2, 2.4.2.23, 2.4.2.4 | str1113 or str1117 | -
thymidine:phosphate deoxy-alpha-D-ribosyltransferase | thymidine + phosphate <=> thymine + 2-deoxy-alpha-D-ribose 1-phosphate(2-) | intracellular | 2.4.2.2, 2.4.2.4 | - | -
Cytosine aminohydrolase | H(+) + H2O + cytosine <=> NH4(+) + uracil | intracellular | 3.5.4.1 | - | -
dCTP aminohydrolase | H(+) + H2O + dCTP(3-) <=> NH4(+) + dUTP(3-) | intracellular | 3.5.4.13, 3.5.4.14 | MetaCyc_GHWB_1801_MONOMER | -
dUTP:uridine 5'-phosphotransferase | 2 H(+) + dUDP + UMP(2-) <=> uridine + dUTP(3-) | intracellular | 2.7.1.48 | str1260 | -
2'-Deoxyuridine 5'-triphosphate:oxydized-thioredoxin 2'-oxidoreductase | thioredoxin disulfide + H2O + dUTP(3-) <=> UTP (3-) + thioredoxin | intracellular | 1.17.4.2 | str1963 | -
2'-Deoxyuridine 5'-diphosphate:oxidized-thioredoxin 2'-oxidoreductase | thioredoxin + UDP <=> thioredoxin disulfide + H2O + dUDP | intracellular | 1.17.4.1 | str1270 or str1271 or MetaCyc_GHWB_1265_MONOMER or MetaCyc_GHWB_1266_MONOMER | -
ATP:dUDP phosphotransferase | H(+) + ATP + dUDP <=> dUTP(3-) + ADP | intracellular | 2.7.4.6 | str0906 | -
NADPH:oxidized-thioredoxin oxidoreductase | H(+) + thioredoxin disulfide + NADPH <=> thioredoxin + NADP(+) | intracellular | 1.6.4.5, 1.8.1.9 | str1417 or str1650 or MetaCyc_GHWB_1405_MONOMER or MetaCyc_GHWB_1635_MONOMER | -
2'-Deoxyuridine 5'-triphosphate:oxydized-thioredoxin 2'-oxidoreductase | thioredoxin + CTP(3-) <=> thioredoxin disulfide + H2O + dCTP(3-) | intracellular | 1.17.4.2 | str1963 | -
dCTP:uridine 5'-phosphotransferase | 2 H(+) + dCDP + UMP(2-) <=> uridine + dCTP(3-) | intracellular | 2.7.1.48 | str1260 | -
ATP:dCDP phosphotransferase | H(+) + ATP + dCDP <=> dCTP(3-) + ADP | intracellular | 2.7.4.6 | str0906 or MetaCyc_GHWB_942_MONOMER | -
Deoxycytidine triphosphate:DNA deoxynucleotidyltransferase (DNA-directed) | diphosphate(3-) + DNA <=> dCTP(3-) + DNA | intracellular | 2.7.7.7 | str0002 or str0062 or str0490 or str0719 or str1174 or str1198 or str1601 or str1761 | -
deoxythymidine triphosphate:DNA deoxynucleotidyltransferase (DNA-directed) | diphosphate(3-) + DNA <=> dTTP(3-) + DNA | intracellular | 2.7.7.7 | str0002 or str0062 or str0490 or str0719 or str1174 or str1198 or str1601 or str1761 | -
dTTP:uridine 5'-phosphotransferase | 2 H(+) + dTDP + UMP(2-) <=> uridine + dTTP(3-) | intracellular | 2.7.1.48 | str1260 | -
ATP:dTDP phosphotransferase | H(+) + dTDP + ATP <=> dTTP(3-) + ADP | intracellular | 2.7.4.6 | str0906 or MetaCyc_GHWB_942_MONOMER | -
dATP:uridine 5'-phosphotransferase | H(+) + dADP + UMP(2-) <=> dATP + uridine | intracellular | 2.7.1.48 | str1260 | -
dGTP:uridine 5'-phosphotransferase | 2 H(+) + dGDP + UMP(2-) <=> uridine + dGTP(3-) | intracellular | 2.7.1.48 | str1260 | -
Uridine:phosphate alpha-D-ribosyltransferase | uridine + phosphate <=> uracil + alpha-D-ribose 1-phosphate(2-) | intracellular | 2.4.2.2, 2.4.2.3 | - | -
Cytidine:orthophosphate alpha-D-ribosyltransferase | cytidine + phosphate <=> alpha-D-ribose 1-phosphate(2-) + cytosine | intracellular | 2.4.2.2 | str0801 or str0802 or str0803 or str0804 | -
Cytidine ribohydrolase | H2O + cytidine <=> beta-D-ribose + cytosine | intracellular | 3.2.2.1, 3.2.2.3, 3.2.2.8 | str0801 or str0802 or str0803 or str0804 | -
2'-Deoxycytidine diphosphate:oxidized-thioredoxin 2'-oxidoreductase | thioredoxin + CDP <=> thioredoxin disulfide + H2O + dCDP | intracellular | 1.17.4.1 | str1270 or str1271 | -
ATP:dCMP phosphotransferase | dCDP + ADP <=> dCMP(2-) + ATP | intracellular | 2.7.4.14, 2.7.4.25, 2.7.4.- | str1135 or MetaCyc_GHWB_1133_MONOMER | -
dCDP nucleotidohydrolase | H2O + dCDP <=> H(+) + dCMP(2-) + phosphate | intracellular | 3.6.1.12, 3.6.1.15, 3.6.1.19, 3.6.1.6, 3.6.1.9 | str1135 | -
UTP:RNA uridylyltransferase | diphosphate(3-) + A 3'-phosphopolynucleotide <=> UTP (3-) + A 3'-phosphopolynucleotide | intracellular | 2.7.7.48, 2.7.7.52, 2.7.7.6 | str0133 or str1430 or str1867 or str1868 or str1908 | -
polyribonucleotide:phosphate uridylyltransferase | UDP + A 3'-phosphopolynucleotide <=> A 3'-phosphopolynucleotide + phosphate | intracellular | 2.7.7.8 | str0081 | -
CTP:RNA cytidylyltransferase (DNA-directed) | A 3'-phosphopolynucleotide + CTP(3-) <=> diphosphate(3-) + A 3'-phosphopolynucleotide | intracellular | 2.7.7.48, 2.7.7.6 | str0133 or str1430 or str1867 or str1868 or str1908 | -
polyribonucleotide:phosphate cytidylyltransferase | CDP + A 3'-phosphopolynucleotide <=> A 3'-phosphopolynucleotide + phosphate | intracellular | 2.7.7.8 | str0081 | -
Uridine triphosphate pyrophosphohydrolase | H(+) + diphosphate(3-) + UMP(2-) <=> UTP (3-) + H2O | intracellular | 3.1.3.31, 3.1.4.1, 3.6.1.19, 3.6.1.23, 3.6.1.8, 3.6.1.9 | str0256 | -
ATP:UDP phosphotransferase | H(+) + UDP + ATP <=> UTP (3-) + ADP | intracellular | 2.7.4.6 | str0906 or MetaCyc_GHWB_942_MONOMER | -
UTP:L-glutamine amido-ligase (ADP-forming) | 2 H(+) + CTP(3-) + ADP + L-glutamate + phosphate <=> UTP (3-) + H2O + ATP + L-glutamine zwitterion | intracellular | 6.3.4.2 | str0134 or MetaCyc_GHWB_186_MONOMER | -
hydrogen-carbonate:L-glutamine amido-ligase (ADP-forming, carbamate-phosphorylating) | H2O + 2 ATP + L-glutamine zwitterion + bicarbonate <=> 2 H(+) + carbamoyl phosphate(2-) + 2 ADP + L-glutamate + phosphate | intracellular | 6.3.5.5 | str0526 or str0527 or MetaCyc_GHWB_570_MONOMER or MetaCyc_GHWB_571_MONOMER | -
carbamoyl-phosphate:L-aspartate carbamoyltransferase | H(+) + N-carbamoyl-L-aspartate(2-) + phosphate <=> carbamoyl phosphate(2-) + L-aspartate(1-) | intracellular | 2.1.3.2 | str0525 or MetaCyc_GHWB_569_MONOMER | -
UTP phosphohydrolase | H(+) + H(+) + UDP + phosphate <=> UTP (3-) + H2O | intracellular | 3.1.3.31, 3.1.3.8, 3.6.1.15, 3.6.1.28, 3.6.1.3, 3.6.1.39, 3.6.1.5, 3.6.1.6, 3.6.1.9, 3.6.3.44, 3.6.4.1, 3.6.4.12, 3.6.4.13, 3.6.4.2, 3.6.4.8, 3.6.4.9 | - | -
5,10-Methylenetetrahydrofolate:dUMP C-methyltransferase | (6R)-5,10-methylenetetrahydrofolate + dUMP <=> dTMP + dihydrofolate(2-) | intracellular | 2.1.1.45 | str0578 or MetaCyc_GHWB_621_MONOMER | -
ATP:dTMP phosphotransferase | dTDP + ADP <=> dTMP + ATP | intracellular | 2.7.4.12, 2.7.4.9 | str0489 or MetaCyc_GHWB_535_MONOMER | -
ATP:thymidine 5'-phosphotransferase | H(+) + dTMP + ADP <=> ATP + thymidine | intracellular | 2.7.1.21 | str0751 or MetaCyc_GHWB_794_MONOMER | -
UDP phosphohydrolase | UDP + H2O <=> H(+) + UMP(2-) + phosphate | intracellular | 3.1.3.31, 3.6.1.15, 3.6.1.22, 3.6.1.42, 3.6.1.5, 3.6.1.6, 3.6.1.9, 3.6.4.9 | - | -
(S)-dihydroorotate:fumarate oxidoreductase | orotate + succinate(2-) <=> (S)-dihydroorotate + fumarate(2-) | intracellular | 1.3.98.1 | str0955 or str1207 | -
(S)-dihydroorotate amidohydrolase | H2O + (S)-dihydroorotate <=> H(+) + N-carbamoyl-L-aspartate(2-) | intracellular | 3.5.2.3 | str1054 or MetaCyc_GHWB_1081_MONOMER | -
(S)-dihydroorotate:quinone oxidoreductase | orotate + a quinol <=> a quinone + (S)-dihydroorotate | intracellular | 1.3.5.2 | str0955 or str1207 | -
(S)-dihydroorotate:NAD+ oxidoreductase | H(+) + NADH(2-) + orotate <=> (S)-dihydroorotate + NAD(+) | intracellular | 1.3.1.14, 1.3.3.2, 1.3.99.11 | str0955 or str1207 or MetaCyc_GHWB_988_MONOMER | -
2',3'-Cyclic UMP 3'-nucleotidohydrolase | H2O + 2',3'-cyclic UMP <=> H(+) + 3'-UMP | intracellular | 3.1.4.16 | str0139 or str0140 or str0141 or str0142 | -
2',3'-Cyclic CMP 3'-nucleotidohydrolase | H2O + 2',3'-cyclic CMP <=> H(+) + 3'-CMP | intracellular | 3.1.4.16 | str0139 or str0140 or str0141 or str0142 | -
ATP:CDP phosphotransferase | H(+) + CDP + ATP <=> CTP(3-) + ADP | intracellular | 2.7.4.3, 2.7.4.6 | str0906 or MetaCyc_GHWB_942_MONOMER | -
CTP phosphohydrolase | H2O + CTP(3-) <=> H(+) + CDP + phosphate | intracellular | 3.1.3.2, 3.1.3.8, 3.1.4.16, 3.1.4.37, 3.6.1.15, 3.6.1.28, 3.6.1.3, 3.6.1.5, 3.6.1.6, 3.6.1.9, 3.6.3.44, 3.6.4.1, 3.6.4.12, 3.6.4.13, 3.6.4.2, 3.6.4.8, 3.6.4.9 | - | -
ATP:CMP phosphotransferase | CDP + ADP <=> ATP + CMP | intracellular | 2.7.4.14, 2.7.4.25, 2.7.4.3 | str1135 or MetaCyc_GHWB_1133_MONOMER | -
CDP phosphohydrolase | H2O + CDP <=> H(+) + CMP + phosphate | intracellular | 3.1.3.2, 3.1.3.31, 3.1.4.16, 3.1.4.37, 3.6.1.15, 3.6.1.5, 3.6.1.6, 3.6.1.9, 3.6.4.9 | - | -

Genes: str1270, str1271, MetaCyc_GHWB_1265_MONOMER, MetaCyc_GHWB_1266_MONOMER, str0438, str1135, MetaCyc_GHWB_486_MONOMER, MetaCyc_GHWB_1133_MONOMER, str0526, str0527, MetaCyc_GHWB_570_MONOMER, MetaCyc_GHWB_571_MONOMER, str0525, MetaCyc_GHWB_569_MONOMER, str1054, MetaCyc_GHWB_1081_MONOMER, str0955, str1207, str0968, MetaCyc_GHWB_997_MONOMER, str0081, str0133, str1430, str1867, str1868, str1908, str0906, MetaCyc_GHWB_942_MONOMER, str0134, MetaCyc_GHWB_186_MONOMER, str0355, str0523, MetaCyc_GHWB_395_MONOMER, MetaCyc_GHWB_567_MONOMER, str1260, MetaCyc_GHWB_1255_MONOMER, str0807, MetaCyc_GHWB_850_MONOMER, MetaCyc_GHWB_1323_MONOMER, MetaCyc_GHWB_1819_MONOMER, str0801, str0802, str0803, str0804, str1417, str1650, MetaCyc_GHWB_1405_MONOMER, MetaCyc_GHWB_1635_MONOMER, str1963, str0002, str0062, str0490, str0719, str1174, str1198, str1601, str1761, str1741, str1824, str0256, MetaCyc_GHWB_1801_MONOMER, str0489, str0751, MetaCyc_GHWB_794_MONOMER, str1113, str1117, str0578, MetaCyc_GHWB_621_MONOMER, MetaCyc_GHWB_535_MONOMER, str0967, MetaCyc_GHWB_996_MONOMER, str0139, str0140, str0141, str0142, MetaCyc_GHWB_988_MONOMER

Subsystem: Pyrimidine metabolism